Lactobacillus johnsonii strain UMNLJ21 (Tjmoutinho/Lactobacillus): Pantothenate and CoA biosynthesis
Organism: Lactobacillus johnsonii
9 reactions and 4 genes.
The model file names no subsystems; reactions are grouped by the subsystem or pathway that their identifiers have in BiGG, VMH, KEGG or MetaCyc, so a group may be only a fragment of its pathway.

reaction | equation | compartment | EC | gene rule | PMID
rxn12510_c: ATP:pantothenate 4'-phosphotransferase | ATP + PAN <-> ADP + H+ + 4-phosphopantothenate | cytosol | 2.7.1.33 | 33959_._307_._peg_._300 or 33959_._307_._peg_._300 | -
rxn09177_c: (R)-4'-Phosphopantothenate:L-cysteine ligase | CTP + L-Cysteine + 4-phosphopantothenate -> PPi + CMP + 2 H+ + (R)-4'-Phosphopantothenoyl-L-cysteine | cytosol | 6.3.2.5 | 33959_._307_._peg_._651 | -
rxn03047_c: ATP:pantothenate 4'-phosphotransferase | ATP + N-Pantothenoylcysteine <-> ADP + H+ + (R)-4'-Phosphopantothenoyl-L-cysteine | cytosol | 2.7.1.33 | 33959_._307_._peg_._300 | -
rxn02341_c: N-[(R)-4'-Phosphopantothenoyl]-L-cysteine carboxy-lyase | H+ + (R)-4'-Phosphopantothenoyl-L-cysteine -> CO2 + Phosphopantetheine | cytosol | 4.1.1.36 | 33959_._307_._peg_._651 and 33959_._307_._peg_._651 | -
rxn02175_c: ATP:pantetheine-4'-phosphate adenylyltransferase | ATP + Phosphopantetheine <-> PPi + Dephospho-CoA | cytosol | 2.7.7.3 | 33959_._307_._peg_._756 | -
rxn00100_c: ATP:dephospho-CoA 3'-phosphotransferase | ATP + Dephospho-CoA -> ADP + CoA + H+ | cytosol | 2.7.1.24 | 33959_._307_._peg_._482 | -
rxn02128_c: ATP:pantothenate 4'-phosphotransferase | ATP + Pantetheine <-> ADP + H+ + Phosphopantetheine | cytosol | 2.7.1.33, 2.7.1.34 | 33959_._307_._peg_._300 | -
rxn06022_c: [Acyl-carrier-protein] 4'-pantetheine-phosphohydrolase | 2 H+ + Phosphopantetheine + apo-ACP -> H2O + ACP | cytosol | 3.1.4.14 | - | -
rxn12512_c: (R)-4'-Phosphopantothenate:L-cysteine ligase | ATP + L-Cysteine + 4-phosphopantothenate -> PPi + AMP + 2 H+ + (R)-4'-Phosphopantothenoyl-L-cysteine | cytosol | 6.3.2.5, 6.3.2.51 | 33959_._307_._peg_._651 | -